Histidine metabolism in Ruminococcaceae nov ERR2230059
Subsystem of AGORA2 Ruminococcaceae nov ERR2230059, a genome-scale metabolic model of Ruminococcaceae nov ERR2230059, version 2.01. It holds 10 reactions and 12 genes.

1. ATP phosphoribosyltransferase (ATPPRT), EC 2.4.2.17
   ATP + 5-Phospho-alpha-D-ribose 1-diphosphate => Diphosphate + 1-(5-Phosphoribosyl)-ATP  (cytosol)
   Genes: ERR2230059.contigs.RAST.CDS.2399 or (ERR2230059.contigs.RAST.CDS.2400 and unknown gene)

2. phosphoribosyl-ATP pyrophosphatase (PRATPP), EC 3.6.1.31
   H2O + 1-(5-Phosphoribosyl)-ATP => H+ + Diphosphate + 1-(5-Phosphoribosyl)-AMP  (cytosol)
   Genes: ERR2230059.contigs.RAST.CDS.2392 and ERR2230059.contigs.RAST.CDS.2392

3. phosphoribosyl-AMP cyclohydrolase (PRAMPC), EC 3.5.4.19
   H2O + 1-(5-Phosphoribosyl)-AMP => 1-(5-Phosphoribosyl)-5-[(5-phosphoribosylamino)methylideneamino]imidazole-4-carboxamide  (cytosol)
   Genes: ERR2230059.contigs.RAST.CDS.2392 and ERR2230059.contigs.RAST.CDS.2392

4. 1-(5-phosphoribosyl)-5-[(5-phosphoribosylamino)methylideneamino)imidazole-4-carboxamide isomerase (PRMICI), EC 5.3.1.16
   1-(5-Phosphoribosyl)-5-[(5-phosphoribosylamino)methylideneamino]imidazole-4-carboxamide <=> 5-[(5-phospho-1-deoxyribulos-1-ylamino)methylideneamino]-1-(5-phosphoribosyl)imidazole-4-carboxamide  (cytosol)
   Genes: ERR2230059.contigs.RAST.CDS.2623

5. Imidazole-glycerol-3-phosphate synthase (IG3PS), EC 2.4.2.-
   L-glutamine + 5-[(5-phospho-1-deoxyribulos-1-ylamino)methylideneamino]-1-(5-phosphoribosyl)imidazole-4-carboxamide => 5-Amino-1-(5-Phospho-D-ribosyl)imidazole-4-carboxamide + D-erythro-1-(Imidazol-4-yl)glycerol 3-phosphate + L-glutamate + H+  (cytosol)
   Genes: ERR2230059.contigs.RAST.CDS.2394 and ERR2230059.contigs.RAST.CDS.2395

6. imidazoleglycerol-phosphate dehydratase (IGPDH), EC 4.2.1.19
   D-erythro-1-(Imidazol-4-yl)glycerol 3-phosphate => H2O + 3-(Imidazol-4-yl)-2-oxopropyl phosphate  (cytosol)
   Genes: ERR2230059.contigs.RAST.CDS.2396

7. Histidinol-phosphate aminotransferase (EC 2.6.1.9) (HSTPTr)
   2-Oxoglutarate + L-Histidinol phosphate <=> L-glutamate + 3-(Imidazol-4-yl)-2-oxopropyl phosphate  (cytosol)
   Genes: unknown gene and (ERR2230059.contigs.RAST.CDS.1002 or ERR2230059.contigs.RAST.CDS.152 or ERR2230059.contigs.RAST.CDS.2397)

8. histidinol-phosphatase (HISTP), EC 3.1.3.15
   H2O + L-Histidinol phosphate => L-Histidinol + phosphate  (cytosol)
   Genes: ERR2230059.contigs.RAST.CDS.1574

9. L-histidinol:NAD+ oxidoreductase (HISTDOX)
   L-Histidinol + NAD+ <=> H+ + L-Histidinal + NADH  (cytosol)
   Genes: ERR2230059.contigs.RAST.CDS.2398

10. L-histidinal:NAD+ oxidoreductase (HISTLOX)
   H2O + L-Histidinal + NAD+ => 2 H+ + L-histidine + NADH  (cytosol)
   Genes: ERR2230059.contigs.RAST.CDS.2398

Genes: ERR2230059.contigs.RAST.CDS.2399, ERR2230059.contigs.RAST.CDS.2400, ERR2230059.contigs.RAST.CDS.2398, ERR2230059.contigs.RAST.CDS.1574, ERR2230059.contigs.RAST.CDS.1002, ERR2230059.contigs.RAST.CDS.152, ERR2230059.contigs.RAST.CDS.2397, ERR2230059.contigs.RAST.CDS.2394, ERR2230059.contigs.RAST.CDS.2395, ERR2230059.contigs.RAST.CDS.2396, ERR2230059.contigs.RAST.CDS.2392, ERR2230059.contigs.RAST.CDS.2623